SRR9275390.asm1 (Gibbons-Lab/2021_microbiome_course_data): Cysteine Metabolism
Organism: an organism or community that the file does not name
13 reactions and 13 genes.
The model file names no subsystems; reactions are grouped by the subsystem or pathway that their identifiers have in BiGG, VMH, KEGG or MetaCyc, so a group may be only a fragment of its pathway.

1. 3-sulfino-alanine transaminase (irreversible), EC 2.6.1.1
   3-Sulfino-L-alanine + 2-Oxoglutarate + H+ <=> 3-Sulfinopyruvate + L-Glutamate  (cytosol)
   Genes: k141_6_5

2. Alanyl aminopeptidase (cys-gly), EC 3.4.11.1, 3.4.11.2, 3.4.11.23, 3.4.13.-, 3.4.13.18
   Cys Gly + H2O => L-Cysteine + Glycine  (cytosol)
   Genes: k141_32_71 or k141_32_98 or k141_61_16

3. Cysteine Desulfhydrase, EC 4.4.1.1, 4.4.1.28, 4.4.1.8
   L-Cysteine + H2O => Hydrogen sulfide + Ammonium + Pyruvate  (cytosol)
   Genes: k141_18_36 or k141_25_73 or k141_39_63 or k141_6_25

4. Cysteine synthase, EC 2.5.1.47, 2.5.1.65
   O-Acetyl-L-serine + Hydrogen sulfide => Acetate + L-Cysteine + H+  (cytosol)
   Genes: k141_35_32 or k141_39_62

5. Cysteine desulfurase
   L-Cysteine <=> L-Alanine + Sulfur  (cytosol)
   Genes: k141_32_71

6. Cysteine transaminase, EC 2.6.1.1, 2.6.1.3
   2-Oxoglutarate + L-Cysteine => L-Glutamate + Mercaptopyruvate  (cytosol)
   Genes: k141_16_21 or k141_6_5

7. Cysteine synthase, EC 2.5.1.47, 2.5.1.65
   O-Acetyl-L-serine + Hydrogen sulfide => Acetate + L-Cysteine + H+  (cytosol)
   Genes: k141_39_62

8. ASPA2
   3-Sulfino-L-alanine + 2-Oxoglutarate + H+ => 3-Sulfinopyruvate + L-Glutamate  (cytosol)
   Genes: k141_6_5

9. Phosphoadenylyl-sulfate reductase (thioredoxin), EC 1.8.4.8
   3'-Phosphoadenylyl sulfate + Reduced thioredoxin => 2 H+ + Adenosine 3',5'-bisphosphate + Sulfite + Oxidized thioredoxin  (cytosol)
   Genes: k141_45_4

10. Serine O-acetyltransferase, EC 2.3.1.30
   Acetyl-CoA + L-Serine <=> O-Acetyl-L-serine + Coenzyme A  (cytosol)
   Genes: k141_16_58

11. Cysteine synthase  Thiosulfate, EC 2.5.1.47, 2.5.1.49, 4.2.99.8
   O-Acetyl-L-serine + Reduced thioredoxin + Thiosulfate => Acetate + L-Cysteine + H+ + Sulfite + Oxidized thioredoxin  (cytosol)
   Genes: k141_35_32 or k141_39_62

12. O-acetyl-L-serine sulfhydrylase, EC 2.5.1.47
   O-Acetyl-L-serine + Thiosulfate => Acetate + S-Sulfo-L-cysteine  (cytosol)
   Genes: k141_18_36 or k141_39_62

13. S-sulfo-L-cysteine sulfite lyase
   2 Reduced glutathione + S-Sulfo-L-cysteine => L-Cysteine + Oxidized glutathione + H+ + Sulfite  (cytosol)